Pathway: Sulfur cycle - Tenericutes bacterium MO-XQ
KEGG pathway tbm01320
Organism: Tenericutes bacterium MO-XQ (Prokaryotes > Bacteria > Mycoplasmatota > unclassified Tenericutes)
Derived from the reference map by orthology, which does not show that the pathway is active here.
Class: Pathway map

[Reactions]
- Hydrogen sulfide => L-Cysteine. O-Acetyl-L-serine + Hydrogen sulfide <=> L-Cysteine + Acetate (R00897, EC 2.5.1.47). Catalysed by cysteine synthase: BK010_02295.

[Modules complete in this genome]
- Cysteine biosynthesis, serine => cysteine (M00021)
